Starch and sucrose metabolism in Clostridium acetobutylicum ATCC 824
Subsystem of KBase model GCF_000008765.1, a genome-scale metabolic model of Clostridium acetobutylicum ATCC 824. It holds 8 reactions and 11 genes.
The model file names no subsystems; reactions are grouped by the subsystem or pathway that their identifiers have in BiGG, VMH, KEGG or MetaCyc, so a group may be only a fragment of its pathway.

- H2O + Maltose -> 2 D-Glucose in the cytosol. maltose glucohydrolase (EC 3.2.1.20), encoded by CA_C2252.
- Phosphate + TRHL <-> D-Glucose + beta-D-Glucose 1-phosphate in the cytosol. alpha,alpha-Trehalose:orthophosphate beta-D-glucosyltransferase (EC 2.4.1.64), encoded by CA_C2685.
- Phosphate + Maltose <-> D-Glucose + beta-D-Glucose 1-phosphate in the cytosol. Maltose:phosphate 1-beta-D-glucosyltransferase (EC 2.4.1.8), encoded by CA_C2685.
- ATP + Glucose-1-phosphate <-> PPi + ADPglucose in the cytosol. ATP:alpha-D-glucose-1-phosphate adenylyltransferase (EC 2.7.7.27), encoded by CA_C2238 and CA_C2237.
- H2O + CELB -> 2 beta-D-Glucose in the cytosol. cellobiose glucohydrolase (EC 3.2.1.21), encoded by (CA_P0010 and CA_C0385 and CA_C1084) or CA_C1075.
- H2O + 6-Phosphosucrose <-> D-glucose-6-phosphate + D-Fructose in the cytosol. Sucrose 6-phosphate fructohydrolase (EC 3.2.1.26), encoded by CA_C1462.
- H2O + maltose-6-phosphate -> D-Glucose + D-glucose-6-phosphate in the cytosol. Maltose-6'-phosphate 6-phosphoglucohydrolase (EC 3.2.1.122), encoded by CA_C3426 and CA_C0533.
- H2O + CELB -> 2 D-Glucose in the cytosol. cellobiose glucohydrolase (EC 3.2.1.21, 3.2.1.74), encoded by CA_P0010 and CA_C0385 and CA_C1084.

Genes: CA_C2252, CA_C2238, CA_C2237, CA_C2685, CA_P0010, CA_C0385, CA_C1084, CA_C1075, CA_C1462, CA_C3426, CA_C0533